One subsystem of iYL1228 (lolmomarchal/BMI_206_project), a genome-scale metabolic model of Klebsiella pneumoniae subsp. pneumoniae MGH 78578: 218 reactions and 21 genes (part 1 of 2).

1. aldose reductase (acetol)
   Acetol + H+ + NADH -> (R)-Propane-1,2-diol + NAD+  (cytoplasm)
   Genes: KPN_04241

2. Glycerophosphodiester phosphodiesterase (Glycerophosphocholine)
   Sn-Glycero-3-phosphocholine + H2O -> Choline + Glycerol 3-phosphate + H+  (cytoplasm)
   Genes: KPN_03809

3. glycerol-3-phosphate acyltransferase (C12:0)
   Dodecanoyl-ACP (n-C12:0ACP) + Glycerol 3-phosphate -> 1-dodecanoyl-sn-glycerol 3-phosphate + Acyl carrier protein  (cytoplasm)
   Genes: KPN_04429

4. 1-tetradecanoyl-sn-glycerol 3-phosphate O-acyltransferase (n-C12:0)
   1-dodecanoyl-sn-glycerol 3-phosphate + Dodecanoyl-ACP (n-C12:0ACP) -> Acyl carrier protein + 1,2-didodecanoyl-sn-glycerol 3-phosphate  (cytoplasm)
   Genes: KPN_03436

5. CDP-diacylglycerol synthetase (n-C12:0)
   CTP + H+ + 1,2-didodecanoyl-sn-glycerol 3-phosphate -> CDP-1,2-didodecanoylglycerol + Diphosphate  (cytoplasm)
   Genes: KPN_00188

6. CDP-Diacylglycerol pyrophostatase (n-C12:0)
   CDP-1,2-didodecanoylglycerol + H2O -> CMP + 2 H+ + 1,2-didodecanoyl-sn-glycerol 3-phosphate  (cytoplasm)
   Genes: KPN_04007

7. Phosphatidate phosphatase (n-C12:0)
   H2O + 1,2-didodecanoyl-sn-glycerol 3-phosphate -> 1,2-Diacyl-sn-glycerol (didodecanoyl, n-C12:0) + Phosphate  (cytoplasm)
   Genes: KPN_01274

8. diacylglycerol kinase (n-C12:0)
   1,2-Diacyl-sn-glycerol (didodecanoyl, n-C12:0) + ATP -> ADP + H+ + 1,2-didodecanoyl-sn-glycerol 3-phosphate  (cytoplasm)
   Genes: KPN_04430

9. Phosphatidylglycerol synthase (n-C12:0)
   CDP-1,2-didodecanoylglycerol + Glycerol 3-phosphate -> CMP + H+ + Phosphatidylglycerophosphate (didodecanoyl, n-C12:0)  (cytoplasm)
   Genes: KPN_02410

10. phosphatidylglycerol phosphate phosphatase (n-C14:0)
   H2O + Phosphatidylglycerophosphate (didodecanoyl, n-C12:0) -> Phosphatidylglycerol (didodecanoyl, n-C12:0) + Phosphate  (cytoplasm)
   Genes: KPN_00370 or KPN_01274

11. Lysophospholipase L2 (acyltransferase, 2-acyl-glycerophosphoethanolamine, n-C12:0)
   2-Acyl-sn-glycero-3-phosphoethanolamine (n-C12:0) + Phosphatidylglycerol (didodecanoyl, n-C12:0) -> Acyl phosphatidylglycerol (n-C12:0) + Sn-Glycero-3-phosphoethanolamine  (cytoplasm)
   Genes: KPN_04321

12. Glycerophosphodiester phosphodiesterase (Glycerophosphoethanolamine)
   Sn-Glycero-3-phosphoethanolamine + H2O -> Ethanolamine + Glycerol 3-phosphate + H+  (cytoplasm)
   Genes: KPN_03809

13. glycerol-3-phosphate acyltransferase (C14:0)
   Glycerol 3-phosphate + Myristoyl-ACP (n-C14:0ACP) -> 1-Acyl-sn-glycero-3-phosphoglycerol (n-C14:0) + Acyl carrier protein  (cytoplasm)
   Genes: KPN_04429

14. 1-tetradecanoyl-sn-glycerol 3-phosphate O-acyltransferase (n-C14:0)
   1-Acyl-sn-glycero-3-phosphoglycerol (n-C14:0) + Myristoyl-ACP (n-C14:0ACP) -> Acyl carrier protein + 1,2-ditetradecanoyl-sn-glycerol 3-phosphate  (cytoplasm)
   Genes: KPN_03436

15. CDP-diacylglycerol synthetase (n-C14:0)
   CTP + H+ + 1,2-ditetradecanoyl-sn-glycerol 3-phosphate -> CDP-1,2-ditetradecanoylglycerol + Diphosphate  (cytoplasm)
   Genes: KPN_00188

16. CDP-Diacylglycerol pyrophostatase (n-C14:0)
   CDP-1,2-ditetradecanoylglycerol + H2O -> CMP + 2 H+ + 1,2-ditetradecanoyl-sn-glycerol 3-phosphate  (cytoplasm)
   Genes: KPN_04007

17. Phosphatidate phosphatase (n-C14:0)
   H2O + 1,2-ditetradecanoyl-sn-glycerol 3-phosphate -> 1,2-Diacyl-sn-glycerol (ditetradecanoyl, n-C14:0) + Phosphate  (cytoplasm)
   Genes: KPN_01274

18. diacylglycerol kinase (n-C14:0)
   1,2-Diacyl-sn-glycerol (ditetradecanoyl, n-C14:0) + ATP -> ADP + H+ + 1,2-ditetradecanoyl-sn-glycerol 3-phosphate  (cytoplasm)
   Genes: KPN_04430

19. Phosphatidylglycerol synthase (n-C14:0)
   CDP-1,2-ditetradecanoylglycerol + Glycerol 3-phosphate -> CMP + H+ + Phosphatidylglycerophosphate (ditetradecanoyl, n-C14:0)  (cytoplasm)
   Genes: KPN_02410

20. phosphatidylglycerol phosphate phosphatase (n-C14:0)
   H2O + Phosphatidylglycerophosphate (ditetradecanoyl, n-C14:0) -> Phosphatidylglycerol (ditetradecanoyl, n-C14:0) + Phosphate  (cytoplasm)
   Genes: KPN_00370 or KPN_01274

21. Lysophospholipase L2 (acyltransferase, 2-acyl-glycerophosphoethanolamine, n-C14:0)
   2-Acyl-sn-glycero-3-phosphoethanolamine (n-C14:0) + Phosphatidylglycerol (ditetradecanoyl, n-C14:0) -> Acyl phosphatidylglycerol (n-C14:0) + Sn-Glycero-3-phosphoethanolamine  (cytoplasm)
   Genes: KPN_04321

22. Lysophospholipase L2 (acyltransferase, 2-acyl-glycerophosphoglycerol, n-C14:0)
   2-Acyl-sn-glycero-3-phosphoglycerol (n-C14:0) + Phosphatidylglycerol (ditetradecanoyl, n-C14:0) -> Acyl phosphatidylglycerol (n-C14:0) + Glycerophosphoglycerol  (cytoplasm)
   Genes: KPN_04321

23. Glycerophosphodiester phosphodiesterase (Glycerophosphoglycerol)
   Glycerophosphoglycerol + H2O -> Glycerol + Glycerol 3-phosphate + H+  (cytoplasm)
   Genes: KPN_03809

24. glycerol-3-phosphate acyltransferase (C14:1)
   Glycerol 3-phosphate + Cis-tetradec-7-enoyl-[acyl-carrier protein] (n-C14:1) -> 1-tetradec-7-enoyl-sn-glycerol 3-phosphate + Acyl carrier protein  (cytoplasm)
   Genes: KPN_04429

25. 1-tetradec-7-enoyl-sn-glycerol 3-phosphate O-acyltransferase (n-C14:1)
   1-tetradec-7-enoyl-sn-glycerol 3-phosphate + Cis-tetradec-7-enoyl-[acyl-carrier protein] (n-C14:1) -> Acyl carrier protein + 1,2-ditetradec-7-enoyl-sn-glycerol 3-phosphate  (cytoplasm)
   Genes: KPN_03436

26. CDP-diacylglycerol synthetase (n-C14:1)
   CTP + H+ + 1,2-ditetradec-7-enoyl-sn-glycerol 3-phosphate -> CDP-1,2-ditetradec-7-enoylglycerol + Diphosphate  (cytoplasm)
   Genes: KPN_00188

27. CDP-Diacylglycerol pyrophostatase (n-C14:1)
   CDP-1,2-ditetradec-7-enoylglycerol + H2O -> CMP + 2 H+ + 1,2-ditetradec-7-enoyl-sn-glycerol 3-phosphate  (cytoplasm)
   Genes: KPN_04007

28. Phosphatidate phosphatase (n-C14:1)
   H2O + 1,2-ditetradec-7-enoyl-sn-glycerol 3-phosphate -> 1,2-Diacyl-sn-glycerol (ditetradec-7-enoyl, n-C14:1) + Phosphate  (cytoplasm)
   Genes: KPN_01274

29. diacylglycerol kinase (n-C14:1)
   1,2-Diacyl-sn-glycerol (ditetradec-7-enoyl, n-C14:1) + ATP -> ADP + H+ + 1,2-ditetradec-7-enoyl-sn-glycerol 3-phosphate  (cytoplasm)
   Genes: KPN_04430

30. Phosphatidylglycerol synthase (n-C14:1)
   CDP-1,2-ditetradec-7-enoylglycerol + Glycerol 3-phosphate -> CMP + H+ + Phosphatidylglycerophosphate (ditetradec-7-enoyl, n-C14:1)  (cytoplasm)
   Genes: KPN_02410

31. phosphatidylglycerol phosphate phosphatase (n-C14:1)
   H2O + Phosphatidylglycerophosphate (ditetradec-7-enoyl, n-C14:1) -> Phosphatidylglycerol (ditetradec-7-enoyl, n-C14:1) + Phosphate  (cytoplasm)
   Genes: KPN_00370 or KPN_01274

32. Lysophospholipase L2 (acyltransferase, 2-acyl-glycerophosphoethanolamine, n-C14:1)
   2-Acyl-sn-glycero-3-phosphoethanolamine (n-C14:1) + Phosphatidylglycerol (ditetradec-7-enoyl, n-C14:1) -> Acyl phosphatidylglycerol (n-C14:1) + Sn-Glycero-3-phosphoethanolamine  (cytoplasm)
   Genes: KPN_04321

33. Lysophospholipase L2 (acyltransferase, 2-acyl-glycerophosphoglycerol, n-C14:1)
   2-Acyl-sn-glycero-3-phosphoglycerol (n-C14:1) + Phosphatidylglycerol (ditetradec-7-enoyl, n-C14:1) -> Acyl phosphatidylglycerol (n-C14:1) + Glycerophosphoglycerol  (cytoplasm)
   Genes: KPN_04321

34. Phosphatidylserine syntase (n-C14:1)
   CDP-1,2-ditetradec-7-enoylglycerol + L-Serine -> CMP + H+ + Phosphatidylserine (ditetradec-7-enoyl, n-C14:1)  (cytoplasm)
   Genes: KPN_02908

35. Phosphatidylserine decarboxylase (n-C14:1)
   H+ + Phosphatidylserine (ditetradec-7-enoyl, n-C14:1) -> CO2 + Phosphatidylethanolamine (ditetradec-7-enoyl, n-C14:1)  (cytoplasm)
   Genes: KPN_04557

36. glycerol-3-phosphate acyltransferase (C16:0)
   Glycerol 3-phosphate + Palmitoyl-ACP (n-C16:0ACP) -> 1-hexadecanoyl-sn-glycerol 3-phosphate + Acyl carrier protein  (cytoplasm)
   Genes: KPN_04429

37. 1-hexadecanoyl-sn-glycerol 3-phosphate O-acyltransferase (n-C16:0)
   1-hexadecanoyl-sn-glycerol 3-phosphate + Palmitoyl-ACP (n-C16:0ACP) -> Acyl carrier protein + 1,2-dihexadecanoyl-sn-glycerol 3-phosphate  (cytoplasm)
   Genes: KPN_03436

38. CDP-diacylglycerol synthetase (n-C16:0)
   CTP + H+ + 1,2-dihexadecanoyl-sn-glycerol 3-phosphate -> CDP-1,2-dihexadecanoylglycerol + Diphosphate  (cytoplasm)
   Genes: KPN_00188

39. CDP-Diacylglycerol pyrophostatase (n-C16:0)
   CDP-1,2-dihexadecanoylglycerol + H2O -> CMP + 2 H+ + 1,2-dihexadecanoyl-sn-glycerol 3-phosphate  (cytoplasm)
   Genes: KPN_04007

40. Phosphatidate phosphatase (n-C16:0)
   H2O + 1,2-dihexadecanoyl-sn-glycerol 3-phosphate -> 1,2-Diacyl-sn-glycerol (dihexadecanoyl, n-C16:0) + Phosphate  (cytoplasm)
   Genes: KPN_01274

41. diacylglycerol kinase (n-C16:0)
   1,2-Diacyl-sn-glycerol (dihexadecanoyl, n-C16:0) + ATP -> ADP + H+ + 1,2-dihexadecanoyl-sn-glycerol 3-phosphate  (cytoplasm)
   Genes: KPN_04430

42. Phosphatidylglycerol synthase (n-C16:0)
   CDP-1,2-dihexadecanoylglycerol + Glycerol 3-phosphate -> CMP + H+ + Phosphatidylglycerophosphate (dihexadecanoyl, n-C16:0)  (cytoplasm)
   Genes: KPN_02410

43. phosphatidylglycerol phosphate phosphatase (n-C16:0)
   H2O + Phosphatidylglycerophosphate (dihexadecanoyl, n-C16:0) -> Phosphatidylglycerol (dihexadecanoyl, n-C16:0) + Phosphate  (cytoplasm)
   Genes: KPN_01274 or KPN_00370

44. Lysophospholipase L2 (acyltransferase, 2-acyl-glycerophosphoethanolamine, n-C16:0)
   2-Acyl-sn-glycero-3-phosphoethanolamine (n-C16:0) + Phosphatidylglycerol (dihexadecanoyl, n-C16:0) -> Acyl phosphatidylglycerol (n-C16:0) + Sn-Glycero-3-phosphoethanolamine  (cytoplasm)
   Genes: KPN_04321

45. Lysophospholipase L2 (acyltransferase, 2-acyl-glycerophosphoglycerol, n-C16:0)
   2-Acyl-sn-glycero-3-phosphoglycerol (n-C16:0) + Phosphatidylglycerol (dihexadecanoyl, n-C16:0) -> Acyl phosphatidylglycerol (n-C16:0) + Glycerophosphoglycerol  (cytoplasm)
   Genes: KPN_04321

46. Phosphatidylserine syntase (n-C16:0)
   CDP-1,2-dihexadecanoylglycerol + L-Serine -> CMP + H+ + Phosphatidylserine (dihexadecanoyl, n-C16:0)  (cytoplasm)
   Genes: KPN_02908

47. Phosphatidylserine decarboxylase (n-C16:0)
   H+ + Phosphatidylserine (dihexadecanoyl, n-C16:0) -> CO2 + Phosphatidylethanolamine (dihexadecanoyl, n-C16:0)  (cytoplasm)
   Genes: KPN_04557

48. glycerol-3-phosphate acyltransferase (C16:1)
   Glycerol 3-phosphate + Cis-hexadec-9-enoyl-[acyl-carrier protein] (n-C16:1) -> 1-hexadec-9-enoyl-sn-glycerol 3-phosphate + Acyl carrier protein  (cytoplasm)
   Genes: KPN_04429

49. 1-hexadec-7-enoyl-sn-glycerol 3-phosphate O-acyltransferase (n-C16:1)
   1-hexadec-9-enoyl-sn-glycerol 3-phosphate + Cis-hexadec-9-enoyl-[acyl-carrier protein] (n-C16:1) -> Acyl carrier protein + 1,2-dihexadec-9-enoyl-sn-glycerol 3-phosphate  (cytoplasm)
   Genes: KPN_03436

50. CDP-diacylglycerol synthetase (n-C16:1)
   CTP + H+ + 1,2-dihexadec-9-enoyl-sn-glycerol 3-phosphate -> CDP-1,2-dihexadec-9-enoylglycerol + Diphosphate  (cytoplasm)
   Genes: KPN_00188

51. CDP-Diacylglycerol pyrophostatase (n-C16:1)
   CDP-1,2-dihexadec-9-enoylglycerol + H2O -> CMP + 2 H+ + 1,2-dihexadec-9-enoyl-sn-glycerol 3-phosphate  (cytoplasm)
   Genes: KPN_04007

52. Phosphatidate phosphatase (n-C16:1)
   H2O + 1,2-dihexadec-9-enoyl-sn-glycerol 3-phosphate -> 1,2-Diacyl-sn-glycerol (dihexadec-9-enoyl, n-C16:1) + Phosphate  (cytoplasm)
   Genes: KPN_01274

53. diacylglycerol kinase (n-C16:1)
   1,2-Diacyl-sn-glycerol (dihexadec-9-enoyl, n-C16:1) + ATP -> ADP + H+ + 1,2-dihexadec-9-enoyl-sn-glycerol 3-phosphate  (cytoplasm)
   Genes: KPN_04430

54. Phosphatidylglycerol synthase (n-C16:1)
   CDP-1,2-dihexadec-9-enoylglycerol + Glycerol 3-phosphate -> CMP + H+ + Phosphatidylglycerophosphate (dihexadec-9-enoyl, n-C16:1)  (cytoplasm)
   Genes: KPN_02410

55. phosphatidylglycerol phosphate phosphatase (n-C16:1)
   H2O + Phosphatidylglycerophosphate (dihexadec-9-enoyl, n-C16:1) -> Phosphatidylglycerol (dihexadec-9-enoyl, n-C16:1) + Phosphate  (cytoplasm)
   Genes: KPN_01274 or KPN_00370

56. cyclopropane fatty acid synthase (Phosphatidylglycerol, n-C16:0)
   2 S-Adenosyl-L-methionine + Phosphatidylglycerol (dihexadec-9-enoyl, n-C16:1) -> 2 S-Adenosyl-L-homocysteine + Cyclopropane phosphatidylglycerol (dihexadec-9,10-cyclo-anoyl, n-C16:0 cyclo) + 2 H+  (cytoplasm)
   Genes: KPN_01999

57. Lysophospholipase L2 (acyltransferase, 2-acyl-glycerophosphoethanolamine, n-C16:1)
   2-Acyl-sn-glycero-3-phosphoethanolamine (n-C16:1) + Phosphatidylglycerol (dihexadec-9-enoyl, n-C16:1) -> Acyl phosphatidylglycerol (n-C16:1) + Sn-Glycero-3-phosphoethanolamine  (cytoplasm)
   Genes: KPN_04321

58. Lysophospholipase L2 (acyltransferase, 2-acyl-glycerophosphoglycerol, n-C16:1)
   2-Acyl-sn-glycero-3-phosphoglycerol (n-C16:1) + Phosphatidylglycerol (dihexadec-9-enoyl, n-C16:1) -> Acyl phosphatidylglycerol (n-C16:1) + Glycerophosphoglycerol  (cytoplasm)
   Genes: KPN_04321

59. Phosphatidylserine syntase (n-C16:1)
   CDP-1,2-dihexadec-9-enoylglycerol + L-Serine -> CMP + H+ + Phosphatidylserine (dihexadec-9-enoyl, n-C16:1)  (cytoplasm)
   Genes: KPN_02908

60. Phosphatidylserine decarboxylase (n-C16:1)
   H+ + Phosphatidylserine (dihexadec-9-enoyl, n-C16:1) -> CO2 + Phosphatidylethanolamine (dihexadec-9enoyl, n-C16:1)  (cytoplasm)
   Genes: KPN_04557

61. cyclopropane fatty acid synthase (Phosphatidylethanolamine, n-C16:0)
   2 S-Adenosyl-L-methionine + Phosphatidylethanolamine (dihexadec-9enoyl, n-C16:1) -> 2 S-Adenosyl-L-homocysteine + Cyclopropane phosphatidylethanolamine (dihexadec-9,10-cyclo-anoyl, n-C16:0 cyclo) + 2 H+  (cytoplasm)
   Genes: KPN_01999

62. glycerol-3-phosphate acyltransferase (C18:0)
   Glycerol 3-phosphate + Octadecanoyl-ACP (n-C18:0ACP) -> 1-octadecanoyl-sn-glycerol 3-phosphate + Acyl carrier protein  (cytoplasm)
   Genes: KPN_04429

63. 1-octadecanoyl-sn-glycerol 3-phosphate O-acyltransferase (n-C18:0)
   1-octadecanoyl-sn-glycerol 3-phosphate + Octadecanoyl-ACP (n-C18:0ACP) -> Acyl carrier protein + 1,2-dioctadecanoyl-sn-glycerol 3-phosphate  (cytoplasm)
   Genes: KPN_03436

64. CDP-diacylglycerol synthetase (n-C18:0)
   CTP + H+ + 1,2-dioctadecanoyl-sn-glycerol 3-phosphate -> CDP-1,2-dioctadecanoylglycerol + Diphosphate  (cytoplasm)
   Genes: KPN_00188

65. CDP-Diacylglycerol pyrophostatase (n-C18:0)
   CDP-1,2-dioctadecanoylglycerol + H2O -> CMP + 2 H+ + 1,2-dioctadecanoyl-sn-glycerol 3-phosphate  (cytoplasm)
   Genes: KPN_04007

66. Phosphatidate phosphatase (n-C18:0)
   H2O + 1,2-dioctadecanoyl-sn-glycerol 3-phosphate -> 1,2-Diacyl-sn-glycerol (dioctadecanoyl, n-C18:0) + Phosphate  (cytoplasm)
   Genes: KPN_01274

67. diacylglycerol kinase (n-C18:0)
   1,2-Diacyl-sn-glycerol (dioctadecanoyl, n-C18:0) + ATP -> ADP + H+ + 1,2-dioctadecanoyl-sn-glycerol 3-phosphate  (cytoplasm)
   Genes: KPN_04430

68. Phosphatidylglycerol synthase (n-C18:0)
   CDP-1,2-dioctadecanoylglycerol + Glycerol 3-phosphate -> CMP + H+ + Phosphatidylglycerophosphate (dioctadecanoyl, n-C18:0)  (cytoplasm)
   Genes: KPN_02410

69. phosphatidylglycerol phosphate phosphatase (n-C18:0)
   H2O + Phosphatidylglycerophosphate (dioctadecanoyl, n-C18:0) -> Phosphatidylglycerol (dioctadecanoyl, n-C18:0) + Phosphate  (cytoplasm)
   Genes: KPN_00370 or KPN_01274

70. Lysophospholipase L2 (acyltransferase, 2-acyl-glycerophosphoethanolamine, n-C18:0)
   2-Acyl-sn-glycero-3-phosphoethanolamine (n-C18:0) + Phosphatidylglycerol (dioctadecanoyl, n-C18:0) -> Acyl phosphatidylglycerol (n-C18:0) + Sn-Glycero-3-phosphoethanolamine  (cytoplasm)
   Genes: KPN_04321

71. Lysophospholipase L2 (acyltransferase, 2-acyl-glycerophosphoglycerol, n-C18:0)
   2-Acyl-sn-glycero-3-phosphoglycerol (n-C18:0) + Phosphatidylglycerol (dioctadecanoyl, n-C18:0) -> Acyl phosphatidylglycerol (n-C18:0) + Glycerophosphoglycerol  (cytoplasm)
   Genes: KPN_04321

72. Phosphatidylserine syntase (n-C18:0)
   CDP-1,2-dioctadecanoylglycerol + L-Serine -> CMP + H+ + Phosphatidylserine (dioctadecanoyl, n-C18:0)  (cytoplasm)
   Genes: KPN_02908

73. Phosphatidylserine decarboxylase (n-C18:0)
   H+ + Phosphatidylserine (dioctadecanoyl, n-C18:0) -> CO2 + Phosphatidylethanolamine (dioctadecanoyl, n-C18:0)  (cytoplasm)
   Genes: KPN_04557

74. glycerol-3-phosphate acyltransferase (C18:1)
   Glycerol 3-phosphate + Cis-octadec-11-enoyl-[acyl-carrier protein] (n-C18:1) -> 1-octadec-11-enoyl-sn-glycerol 3-phosphate + Acyl carrier protein  (cytoplasm)
   Genes: KPN_04429

75. 1-octadec-7-enoyl-sn-glycerol 3-phosphate O-acyltransferase (n-C18:1)
   1-octadec-11-enoyl-sn-glycerol 3-phosphate + Cis-octadec-11-enoyl-[acyl-carrier protein] (n-C18:1) -> Acyl carrier protein + 1,2-dioctadec-11-enoyl-sn-glycerol 3-phosphate  (cytoplasm)
   Genes: KPN_03436

76. CDP-diacylglycerol synthetase (n-C18:1)
   CTP + H+ + 1,2-dioctadec-11-enoyl-sn-glycerol 3-phosphate -> CDP-1,2-dioctadec-11-enoylglycerol + Diphosphate  (cytoplasm)
   Genes: KPN_00188

77. CDP-Diacylglycerol pyrophostatase (n-C18:1)
   CDP-1,2-dioctadec-11-enoylglycerol + H2O -> CMP + 2 H+ + 1,2-dioctadec-11-enoyl-sn-glycerol 3-phosphate  (cytoplasm)
   Genes: KPN_04007

78. Phosphatidate phosphatase (n-C18:1)
   H2O + 1,2-dioctadec-11-enoyl-sn-glycerol 3-phosphate -> 1,2-Diacyl-sn-glycerol (dioctadec-11-enoyl, n-C18:1) + Phosphate  (cytoplasm)
   Genes: KPN_01274

79. diacylglycerol kinase (n-C18:1)
   1,2-Diacyl-sn-glycerol (dioctadec-11-enoyl, n-C18:1) + ATP -> ADP + H+ + 1,2-dioctadec-11-enoyl-sn-glycerol 3-phosphate  (cytoplasm)
   Genes: KPN_04430

80. Phosphatidylglycerol synthase (n-C18:1)
   CDP-1,2-dioctadec-11-enoylglycerol + Glycerol 3-phosphate -> CMP + H+ + Phosphatidylglycerophosphate (dioctadec-11-enoyl, n-C18:1)  (cytoplasm)
   Genes: KPN_02410

81. phosphatidylglycerol phosphate phosphatase (n-C18:1)
   H2O + Phosphatidylglycerophosphate (dioctadec-11-enoyl, n-C18:1) -> Phosphatidylglycerol (dioctadec-11-enoyl, n-C18:1) + Phosphate  (cytoplasm)
   Genes: KPN_01274 or KPN_00370

82. cyclopropane fatty acid synthase (Phosphatidylglycerol, n-C18:0)
   2 S-Adenosyl-L-methionine + Phosphatidylglycerol (dioctadec-11-enoyl, n-C18:1) -> 2 S-Adenosyl-L-homocysteine + Cyclopropane phosphatidylglycerol (dioctadec-11,12-cyclo-anoyl, n-C18:0 cyclo) + 2 H+  (cytoplasm)
   Genes: KPN_01999

83. Lysophospholipase L2 (acyltransferase, 2-acyl-glycerophosphoethanolamine, n-C18:1)
   2-Acyl-sn-glycero-3-phosphoethanolamine (n-C18:1) + Phosphatidylglycerol (dioctadec-11-enoyl, n-C18:1) -> Acyl phosphatidylglycerol (n-C18:1) + Sn-Glycero-3-phosphoethanolamine  (cytoplasm)
   Genes: KPN_04321

84. Lysophospholipase L2 (acyltransferase, 2-acyl-glycerophosphoglycerol, n-C18:1)
   2-Acyl-sn-glycero-3-phosphoglycerol (n-C18:1) + Phosphatidylglycerol (dioctadec-11-enoyl, n-C18:1) -> Acyl phosphatidylglycerol (n-C18:1) + Glycerophosphoglycerol  (cytoplasm)
   Genes: KPN_04321

85. Phosphatidylserine syntase (n-C18:1)
   CDP-1,2-dioctadec-11-enoylglycerol + L-Serine -> CMP + H+ + Phosphatidylserine (dioctadec-11-enoyl, n-C18:1)  (cytoplasm)
   Genes: KPN_02908

86. Phosphatidylserine decarboxylase (n-C18:1)
   H+ + Phosphatidylserine (dioctadec-11-enoyl, n-C18:1) -> CO2 + Phosphatidylethanolamine (dioctadec-11-enoyl, n-C18:1)  (cytoplasm)
   Genes: KPN_04557

87. cyclopropane fatty acid synthase (Phosphatidylethanolamine, n-C18:0)
   2 S-Adenosyl-L-methionine + Phosphatidylethanolamine (dioctadec-11-enoyl, n-C18:1) -> 2 S-Adenosyl-L-homocysteine + Cyclopropane phosphatidylethanolamine (dioctadec-11,12-cyclo-anoyl, n-C18:0 cyclo) + 2 H+  (cytoplasm)
   Genes: KPN_01999

88. Phosphatidylserine syntase (n-C14:0)
   CDP-1,2-ditetradecanoylglycerol + L-Serine -> CMP + H+ + Phosphatidylserine (ditetradecanoyl, n-C14:0)  (cytoplasm)
   Genes: KPN_02908

89. Phosphatidylserine decarboxylase (n-C14:0)
   H+ + Phosphatidylserine (ditetradecanoyl, n-C14:0) -> CO2 + Phosphatidylethanolamine (ditetradecanoyl, n-C14:0)  (cytoplasm)
   Genes: KPN_04557

90. Lysophospholipase L2 (acyltransferase, 2-acyl-glycerophosphoglycerol, n-C12:0)
   2-Acyl-sn-glycero-3-phosphoglycerol (n-C12:0) + Phosphatidylglycerol (didodecanoyl, n-C12:0) -> Acyl phosphatidylglycerol (n-C12:0) + Glycerophosphoglycerol  (cytoplasm)
   Genes: KPN_04321

91. Phosphatidylserine syntase (n-C12:0)
   CDP-1,2-didodecanoylglycerol + L-Serine -> CMP + H+ + Phosphatidylserine (didodecanoyl, n-C12:0)  (cytoplasm)
   Genes: KPN_02908

92. Phosphatidylserine decarboxylase (n-C12:0)
   H+ + Phosphatidylserine (didodecanoyl, n-C12:0) -> CO2 + Phosphatidylethanolamine (didodecanoyl, n-C12:0)  (cytoplasm)
   Genes: KPN_04557

93. Glycerophosphodiester phosphodiesterase (Glycerophosphocholine)
   Sn-Glycero-3-phosphocholine + H2O -> Choline + Glycerol 3-phosphate + H+  (periplasm)
   Genes: KPN_02645

94. Glycerophosphodiester phosphodiesterase (Glycerophosphoserine)
   Glycerophosphoserine + H2O -> Glycerol 3-phosphate + H+ + L-Serine  (cytoplasm)
   Genes: KPN_03809

95. glycine hydroxymethyltransferase, reversible
   L-Serine + 5,6,7,8-Tetrahydrofolate <-> Glycine + H2O + 5,10-Methylenetetrahydrofolate  (cytoplasm)
   Genes: KPN_02876

96. Glycerophosphodiester phosphodiesterase (Glycerophosphoserine)
   Glycerophosphoserine + H2O -> Glycerol 3-phosphate + H+ + L-Serine  (periplasm)
   Genes: KPN_02645

97. Glycerophosphodiester phosphodiesterase (Glycerophosphoinositol)
   Sn-Glycero-3-phospho-1-inositol + H2O -> Glycerol 3-phosphate + H+ + Myo-Inositol  (cytoplasm)
   Genes: KPN_03809

98. Glycerophosphodiester phosphodiesterase (Glycerophosphoinositol)
   Sn-Glycero-3-phospho-1-inositol + H2O -> Glycerol 3-phosphate + H+ + Myo-Inositol  (periplasm)
   Genes: KPN_02645

99. Lysophospholipase L1 (2-acylglycerophosphotidate, n-C16:1) (periplasm)
   1-hexadec-9-enoyl-sn-glycerol 3-phosphate + H2O -> Glycerol 3-phosphate + H+ + Hexadecenoate (n-C16:1)  (periplasm)
   Genes: KPN_00472

100. Lysophospholipase L2 (2-acylglycerophosphotidate, n-C12:0)
   2-dodecanoyl-sn-glycerol 3-phosphate + H2O -> Dodecanoate (n-C12:0) + Glycerol 3-phosphate + 2 H+  (cytoplasm)
   Genes: KPN_04321

101. 2-acyl-glycerophospho-ethanolamine acyltransferase (n-C12:0)
   2-Acyl-sn-glycero-3-phosphoethanolamine (n-C12:0) + ATP + Dodecanoate (n-C12:0) -> AMP + Phosphatidylethanolamine (didodecanoyl, n-C12:0) + Diphosphate  (cytoplasm)
   Genes: KPN_03245

102. 2-acyl-glycerophospho-glycerol acyltransferase (n-C12:0)
   2-Acyl-sn-glycero-3-phosphoglycerol (n-C12:0) + ATP + Dodecanoate (n-C12:0) -> AMP + Phosphatidylglycerol (didodecanoyl, n-C12:0) + Diphosphate  (cytoplasm)
   Genes: KPN_03245

103. Lysophospholipase L2 (2-acylglycerophosphotidate, n-C14:0)
   2-tetradecanoyl-sn-glycerol 3-phosphate + H2O -> Glycerol 3-phosphate + 2 H+ + Tetradecanoate (n-C14:0)  (cytoplasm)
   Genes: KPN_04321

104. 2-acyl-glycerophospho-ethanolamine acyltransferase (n-C14:0)
   2-Acyl-sn-glycero-3-phosphoethanolamine (n-C14:0) + ATP + Tetradecanoate (n-C14:0) -> AMP + Phosphatidylethanolamine (ditetradecanoyl, n-C14:0) + Diphosphate  (cytoplasm)
   Genes: KPN_03245

105. 2-acyl-glycerophospho-glycerol acyltransferase (n-C14:0)
   2-Acyl-sn-glycero-3-phosphoglycerol (n-C14:0) + ATP + Tetradecanoate (n-C14:0) -> AMP + Phosphatidylglycerol (ditetradecanoyl, n-C14:0) + Diphosphate  (cytoplasm)
   Genes: KPN_03245

106. Lysophospholipase L2 (2-acylglycerophosphotidate, n-C14:1)
   2-tetradec-7-enoyl-sn-glycerol 3-phosphate + H2O -> Glycerol 3-phosphate + 2 H+ + Tetradecenoate (n-C14:1)  (cytoplasm)
   Genes: KPN_04321

107. 2-acyl-glycerophospho-ethanolamine acyltransferase (n-C14:1)
   2-Acyl-sn-glycero-3-phosphoethanolamine (n-C14:1) + ATP + Tetradecenoate (n-C14:1) -> AMP + Phosphatidylethanolamine (ditetradec-7-enoyl, n-C14:1) + Diphosphate  (cytoplasm)
   Genes: KPN_03245

108. 2-acyl-glycerophospho-glycerol acyltransferase (n-C14:1)
   2-Acyl-sn-glycero-3-phosphoglycerol (n-C14:1) + ATP + Tetradecenoate (n-C14:1) -> AMP + Phosphatidylglycerol (ditetradec-7-enoyl, n-C14:1) + Diphosphate  (cytoplasm)
   Genes: KPN_03245

109. Lysophospholipase L2 (2-acylglycerophosphotidate, n-C16:0)
   2-hexadecanoyl-sn-glycerol 3-phosphate + H2O -> Glycerol 3-phosphate + 2 H+ + Hexadecanoate (n-C16:0)  (cytoplasm)
   Genes: KPN_04321

110. 2-acyl-glycerophospho-ethanolamine acyltransferase (n-C16:0)
   2-Acyl-sn-glycero-3-phosphoethanolamine (n-C16:0) + ATP + Hexadecanoate (n-C16:0) -> AMP + Phosphatidylethanolamine (dihexadecanoyl, n-C16:0) + Diphosphate  (cytoplasm)
   Genes: KPN_03245

111. 2-acyl-glycerophospho-glycerol acyltransferase (n-C16:0)
   2-Acyl-sn-glycero-3-phosphoglycerol (n-C16:0) + ATP + Hexadecanoate (n-C16:0) -> AMP + Phosphatidylglycerol (dihexadecanoyl, n-C16:0) + Diphosphate  (cytoplasm)
   Genes: KPN_03245

Subsystem: Glycerophospholipid Metabolism